A KEGG organism pathway
Organism: Marinobacter sp. NP-4(2019) (Prokaryotes > Bacteria > other Gammaproteobacteria > Marinobacter)
Genes are placed on KEGG's reference pathway by orthology. The organism may not use every step.

Interactions and regulation (reference wiring, genes placed by orthology):
Key: -> activation, -| inhibition, => induced expression, =| repressed expression, --- binding, -+- dissociation, ..> indirect effect, -/- lost interaction, ... state change.
EHN06_13155 [cheA] -> cheY; EHN06_13150 [cheB]; EHN06_09500 [cheV]/EHN06_15065 [cheV] (phosphorylation)
EHN06_13150 [cheB] -> EHN06_02190 [mcp] group (EHN06_02190 [mcp], EHN06_02325 [mcp], EHN06_05150 [mcp], EHN06_08245 [mcp], EHN06_09900 [mcp], EHN06_10395 [mcp], EHN06_14765 [mcp], EHN06_19070 [mcp]); EHN06_01405 [aer]/EHN06_02365 [aer] (demethylation, inhibition)
EHN06_01405 [aer]/EHN06_02365 [aer] -> the complex of EHN06_13125 [cheW]/EHN06_13130 [cheW] + EHN06_13155 [cheA]
EHN06_02190 [mcp] group -> the complex of EHN06_13125 [cheW]/EHN06_13130 [cheW] + EHN06_13155 [cheA]
cheY ..> the complex of fliN + fliM + fliG
the complex of fliN + fliM + fliG ..> the complex of motA/EHN06_00270 [motA]/EHN06_13145 [motA] + motD group (motD, motB, EHN06_00275 [motB], EHN06_01965 [motB])
EHN06_09505 [cheR] -> EHN06_02190 [mcp] group; EHN06_01405 [aer]/EHN06_02365 [aer] (methylation, inhibition)
EHN06_13160 [cheZ] -| cheY (dephosphorylation)
fliN -| cheY (dephosphorylation)
Maltose -> malE

Genes:
EHN06_02190: methyl-accepting chemotaxis protein [K03406]
EHN06_02325: PAS domain S-box protein [K03406]
EHN06_05150: methyl-accepting chemotaxis protein [K03406]
EHN06_08245: methyl-accepting chemotaxis protein [K03406]
EHN06_09900: methyl-accepting chemotaxis protein [K03406]
EHN06_10395: methyl-accepting chemotaxis protein [K03406]
EHN06_14765: methyl-accepting chemotaxis protein [K03406]
EHN06_19070: methyl-accepting chemotaxis protein [K03406]
EHN06_01405: PAS domain S-box protein [K03776]
EHN06_02365: PAS domain S-box protein [K03776]
malE (EHN06_12250): maltose/maltodextrin ABC transporter substrate-binding protein MalE [K10108]
EHN06_13155: chemotaxis protein CheA [K03407; EC 2.7.13.3]
EHN06_13125: chemotaxis protein CheW [K03408]
EHN06_13130: chemotaxis protein CheW [K03408]
cheY (EHN06_13165): chemotaxis protein CheY [K03413]
EHN06_13160: protein phosphatase CheZ [K03414]
EHN06_13150: chemotaxis response regulator protein-glutamate methylesterase [K03412; EC 3.1.1.61, 3.5.1.44]
EHN06_09500: chemotaxis signal transduction protein CheV [K03415]
EHN06_15065: chemotaxis signal transduction protein CheV [K03415]
EHN06_09505: protein-glutamate O-methyltransferase CheR [K00575; EC 2.1.1.80]
fliG (EHN06_13280): flagellar motor switch protein FliG [K02410]
fliM (EHN06_13235): flagellar motor switch protein FliM [K02416]
fliN (EHN06_13230): flagellar motor switch protein FliN [K02417]
EHN06_00270: flagellar motor protein PomA [K02556]
EHN06_13145: flagellar motor protein [K02556]
motA (EHN06_14450): flagellar motor stator protein MotA [K02556]
EHN06_00275: type VI secretion system protein TssL [K02557]
EHN06_01965: peptidoglycan -binding protein [K02557]
motD (EHN06_13140): flagellar motor protein MotD [K02557]
motB (EHN06_14445): motility protein MotB [K02557]

This pathway is Bacterial chemotaxis - Marinobacter sp. NP-4(2019).
KEGG pathway manp02030
Class: Cellular Processes > Cell motility
